L-lysine fermentation to acetate and butanoate in an organism or community that the file does not name
Subsystem of output_orthofinder_from_CFT073 (PaulineGHG/aucomana), a genome-scale metabolic model of an organism or community that the file does not name. It holds 3 reactions and 7 genes.

1. Acetate kinase (ACETATEKIN-RXN)
   ATP + acetate <=> ADP + acetyl phosphate  (cytosol)
   Genes: (LF82_2233) or (LF82_0017)

2. Phosphate acetyltransferase (PHOSACETYLTRANS-RXN)
   phosphate + acetyl-CoA <=> acetyl phosphate + coenzyme A  (cytosol)
   Genes: LF82_1763

3. Probable acetyl-CoA acetyltransferase (ACETYL-COA-ACETYLTRANSFER-RXN)
   2 acetyl-CoA <=> coenzyme A + acetoacetyl-CoA  (cytosol)
   Genes: (LF82_3647) or (LF82_0186) or (LF82_0618) or (LF82_0613)